One subsystem of C_difficile_630 (cumbof/muODE), a genome-scale metabolic model of an organism or community that the file does not name: 46 reactions and 6 genes.

reaction | equation | compartment | EC | gene rule | PMID
(S)-3-Hydroxybutanoyl-CoA:NAD+ oxidoreductase | NAD + (S)-3-Hydroxybutyryl-CoA <=> H+ + NADH + Acetoacetyl-CoA | cytosol | 1.1.1.35 | NC_009089_1_1084 | -
3-Hydroxypropionyl-CoA hydro-lyase | 3-Hydroxypropanoyl-CoA <=> H2O + Acrylyl-CoA | cytosol | 4.2.1.116 | NC_009089_1_1083 or NC_009089_1_816 | -
3-Hydroxyisopentyl-CoA hydro-lyase | 3-Hydroxyisovaleryl-CoA <=> H2O + H+ + Dimethylacryloyl-CoA | cytosol | 4.2.1.17 | NC_009089_1_1083 or NC_009089_1_816 | -
(S)-3-Hydroxydodecanoyl-CoA hydro-lyase | (S)-3-Hydroxydodecanoyl-CoA <=> H2O + (2E)-Dodecenoyl-CoA | cytosol | 4.2.1.74 | NC_009089_1_1083 or NC_009089_1_816 | -
(2S,3S)-3-Hydroxy-2-methylbutanoyl-CoA hydro-liase | 2-methyl-3-hydroxy-butyryl-CoA <=> H2O + Tiglyl-CoA | cytosol | 4.2.1.150 | NC_009089_1_1083 or NC_009089_1_816 | -
Enoyl-CoA-hydratase-1 | H2O + H+ + Tiglyl-CoA <=> 3-Hydroxy-2-methyl-butyryl-CoA | cytosol | 4.2.1.17 | NC_009089_1_1083 or NC_009089_1_816 | -
(S)-3-Hydroxyisobutyryl-CoA hydro-lyase | H2O + Methacrylyl-CoA <=> (S)-3-Hydroxyisobutyryl-CoA | cytosol | 4.2.1.150 | NC_009089_1_1083 or NC_009089_1_816 | -
(S)-3-Hydroxyhexadecanoyl-CoA:NAD+ oxidoreductase | NAD + (S)-3-Hydroxyhexadecanoyl-CoA <=> H+ + NADH + 3-Oxopalmitoyl-CoA | cytosol | 1.1.1.35 | NC_009089_1_1084 | -
(S)-3-Hydroxyhexadecanoyl-CoA hydro-lyase | (S)-3-Hydroxyhexadecanoyl-CoA <=> H2O + (2E)-Hexadecenoyl-CoA | cytosol | 4.2.1.74 | NC_009089_1_1083 or NC_009089_1_816 | -
(S)-3-Hydroxydodecanoyl-CoA:NAD+ oxidoreductase | NAD + (S)-3-Hydroxydodecanoyl-CoA <=> H+ + NADH + 3-Oxododecanoyl-CoA | cytosol | 1.1.1.35 | NC_009089_1_1084 | -
(S)-Hydroxydecanoyl-CoA:NAD+ oxidoreductase | NAD + (S)-Hydroxydecanoyl-CoA <=> H+ + NADH + 3-Oxodecanoyl-CoA | cytosol | 1.1.1.35 | NC_009089_1_1084 | -
(S)-Hydroxydecanoyl-CoA hydro-lyase | (S)-Hydroxydecanoyl-CoA <=> H2O + (2E)-Decenoyl-CoA | cytosol | 4.2.1.74 | NC_009089_1_1083 or NC_009089_1_816 | -
(S)-Hydroxyoctanoyl-CoA:NAD+ oxidoreductase | NAD + (S)-Hydroxyoctanoyl-CoA <=> H+ + NADH + 3-Oxooctanoyl-CoA | cytosol | 1.1.1.35 | NC_009089_1_1084 | -
(S)-Hydroxyoctanoyl-CoA hydro-lyase | (S)-Hydroxyoctanoyl-CoA <=> H2O + (2E)-Octenoyl-CoA | cytosol | 4.2.1.74 | NC_009089_1_1083 or NC_009089_1_816 | -
(S)-Hydroxyhexanoyl-CoA:NAD+ oxidoreductase | NAD + (S)-Hydroxyhexanoyl-CoA <=> H+ + NADH + 3-Oxohexanoyl-CoA | cytosol | 1.1.1.35 | NC_009089_1_1084 | -
(S)-Hydroxyhexanoyl-CoA hydro-lyase | (S)-Hydroxyhexanoyl-CoA <=> H2O + (2E)-Hexenoyl-CoA | cytosol | 4.2.1.74 | NC_009089_1_1083 or NC_009089_1_816 | -
3alpha,7alpha,24-trihydroxy-5beta-cholestanoyl-CoA:NAD+ oxidoreductase | NAD + 3alpha,7alpha,24-Trihydroxy-5beta-cholestanoyl-CoA <=> H+ + NADH + 3alpha,7alpha-Dihydroxy-5beta-24-oxocholestanoyl-CoA | cytosol | 1.1.1.35 | NC_009089_1_1084 | -
3alpha,7alpha,12alpha,24-tetrahydroxy-5beta-cholestanoyl-CoA:NAD+ oxidoreductase | NAD + 3alpha,7alpha,12alpha,24-Tetrahydroxy-5beta-cholestanoyl-CoA <=> H+ + NADH + 3alpha,7alpha,12alpha-Trihydroxy-5beta-24-oxocholestanoyl-CoA | cytosol | 1.1.1.35 | NC_009089_1_1084 | -
3alpha,7alpha,12alpha,24-tetrahydroxy-5beta-cholestanoyl-CoA:NAD+ oxidoreductase | NAD + (24R,25R)-3alpha,7alpha,12alpha,24-Tetrahydroxy-5beta-cholestan-26- oyl-CoA <=> H+ + NADH + 3alpha,7alpha,12alpha-Trihydroxy-5beta-24-oxocholestanoyl-CoA | cytosol | 1.1.1.35 | NC_009089_1_1084 | -
(3S)-3-Hydroxyacyl-CoA:NAD+ oxidoreductase | NAD + (Hydroxymethylphenyl)succinyl-CoA <=> H+ + NADH + Benzoylsuccinyl-CoA | cytosol | 1.1.1.35 | NC_009089_1_1084 | -
cis-2-Methyl-5-isopropylhexa-2,5-dienoyl-CoA hydro-lyase | H2O + cis-2-Methyl-5-isopropylhexa-2,5-dienoyl-CoA <=> 3-Hydroxy-2,6-dimethyl-5-methylene-heptanoyl-CoA | cytosol | 4.2.1.17 | NC_009089_1_1083 or NC_009089_1_816 | -
trans-2-Methyl-5-isopropylhexa-2,5-dienoyl-CoA hydro-lyase | H2O + trans-2-Methyl-5-isopropylhexa-2,5-dienoyl-CoA <=> 3-Hydroxy-2,6-dimethyl-5-methylene-heptanoyl-CoA | cytosol | 4.2.1.17 | NC_009089_1_1083 or NC_009089_1_816 | -
(S)-3-hydroxyacyl-CoA:NAD+ oxidoreductase | H+ + NADH + 3-Oxoadipyl-CoA => NAD + (3S)-3-Hydroxyadipyl-CoA | cytosol | 1.1.1.157 | NC_009089_1_1084 | -
(3S)-3-hydroxyacyl-CoA hydro-lyase | H2O + 5-Carboxy-2-pentenoyl-CoA <=> H+ + (3S)-3-Hydroxyadipyl-CoA | cytosol | 4.2.1.17 | NC_009089_1_1083 or NC_009089_1_816 | -
(3S)-3-Hydroxyacyl-CoA:NAD+ oxidoreductase | NAD + (S)-3-Hydroxyacyl-CoA <=> H+ + NADH + 3-Oxoacyl-CoA | cytosol | 1.1.1.35 | NC_009089_1_1084 | -
(3S)-3-Hydroxyacyl-CoA hydro-lyase | (S)-3-Hydroxyacyl-CoA <=> H2O + trans-2-Enoyl-CoA | cytosol | 4.2.1.74 | NC_009089_1_1083 or NC_009089_1_816 | -
(3R)-3-Hydroxyacyl-CoA hydro-lyase | (R)-3-Hydroxyacyl-CoA <=> H2O + cis-2,3-Dehydroacyl-CoA | cytosol | 4.2.1.17 | NC_009089_1_1083 or NC_009089_1_816 | -
(S)-3-Hydroxytetradecanoyl-CoA:NAD+ oxidoreductase | H+ + NADH + 3-Oxotetradecanoyl-CoA => NAD + (S)-3-Hydroxytetradecanoyl-CoA | cytosol | 1.1.1.35 | NC_009089_1_1084 | -
(S)-3-Hydroxytetradecanoyl-CoA hydro-lyase | (S)-3-Hydroxytetradecanoyl-CoA <=> H2O + (2E)-Tetradecenoyl-CoA | cytosol | 4.2.1.74 | NC_009089_1_1083 or NC_009089_1_816 | -
rxn07679 | 3-Hydroxy-OPC8-CoA <=> H2O + trans-2-Enoyl-OPC8-CoA | cytosol | 4.2.1.74 | NC_009089_1_1083 or NC_009089_1_816 | -
rxn07680 | NAD + 3-Hydroxy-OPC8-CoA <=> H+ + NADH + 3-Oxo-OPC8-CoA | cytosol | 1.1.1.35 | NC_009089_1_1084 | -
rxn07683 | 3-Hydroxy-OPC6-CoA <=> H2O + trans-2-Enoyl-OPC6-CoA | cytosol | 4.2.1.74 | NC_009089_1_1083 or NC_009089_1_816 | -
rxn07684 | NAD + 3-Hydroxy-OPC6-CoA <=> H+ + NADH + 3-Oxo-OPC6-CoA | cytosol | 1.1.1.35 | NC_009089_1_1084 | -
rxn07687 | 3-Hydroxy-OPC4-CoA <=> H2O + trans-2-Enoyl-OPC4-CoA | cytosol | 4.2.1.74 | NC_009089_1_1083 or NC_009089_1_816 | -
rxn07688 | NAD + 3-Hydroxy-OPC4-CoA <=> H+ + NADH + 3-Oxo-OPC4-CoA | cytosol | 1.1.1.35 | NC_009089_1_1084 | -
3-hydroxy-5-methylhex-4-enoyl-CoA hydro-lyase | H2O + (2E)-5-Methylhexa-2,4-dienoyl-CoA <=> 3-Hydroxy-5-methylhex-4-enoyl-CoA | cytosol | 4.2.1.17 | NC_009089_1_1083 or NC_009089_1_816 | -
3-hydroxy-5-methylhex-4-enoyl-CoA:NAD+ oxidoreductase | NAD + 3-Hydroxy-5-methylhex-4-enoyl-CoA <=> H+ + NADH + 5-Methyl-3-oxo-4-hexenoyl-CoA | cytosol | 1.1.1.35 | NC_009089_1_1084 | -
3-hydroxyacyl-CoA dehydratase (3-hydroxyoctadecanoyl-CoA) | (S)-3-Hydroxyoctadecanoyl-CoA <=> H2O + (2E)-Octadecenoyl-CoA | cytosol | 4.2.1.17 | NC_009089_1_1083 or NC_009089_1_816 | -
3-hydroxyacyl-CoA dehydrogenase (3-oxooctadecanoyl-CoA) | NAD + (S)-3-Hydroxyoctadecanoyl-CoA => H+ + NADH + 3-Oxostearoyl-CoA | cytosol | 1.1.1.35 | NC_009089_1_1084 | -
acyl-CoA oxidase (octadecanoyl-CoA), peroxisomal | H+ + O2 + strcoa => H2O2 + (2E)-Octadecenoyl-CoA | cytosol | 1.3.3.6 | NC_009089_1_1080 or NC_009089_1_2202 or NC_009089_1_819 | -
acyl-CoA oxidase (hexadecanoyl-CoA), peroxisomal | O2 + Palmitoyl-CoA => H2O2 + (2E)-Hexadecenoyl-CoA | cytosol | 1.3.3.6 | NC_009089_1_1080 or NC_009089_1_2202 or NC_009089_1_819 | -
acyl-CoA oxidase | O2 + Myristoyl-CoA => H2O2 + (2E)-Tetradecenoyl-CoA | cytosol | 1.3.3.6 | NC_009089_1_1080 or NC_009089_1_2202 or NC_009089_1_819 | -
acyl-CoA oxidase (dodecanoyl-CoA), peroxisomal | O2 + Lauroyl-CoA => H2O2 + (2E)-Dodecenoyl-CoA | cytosol | 1.3.3.6 | NC_009089_1_1080 or NC_009089_1_2202 or NC_009089_1_819 | -
acyl-CoA oxidase (decanoyl-CoA), peroxisomal | O2 + Decanoyl-CoA => H2O2 + (2E)-Decenoyl-CoA | cytosol | 1.3.3.6 | NC_009089_1_1080 or NC_009089_1_2202 or NC_009089_1_819 | -
Enoyl-CoA hydratase | H2O + H+ + Methacrylyl-CoA <=> 3-Hydroxyisobutyryl-CoA | cytosol | 4.2.1.17 | NC_009089_1_1083 or NC_009089_1_816 | -
3-Hydroxy-2-methylpropanoate:NAD+ oxidoreductase | NAD + (2R)-3-hydroxy-2-methylpropanoate <=> H+ + NADH + (2S)-2-methyl-3-oxopropanoate | cytosol | 1.1.1.35 | NC_009089_1_1084 | -

Genes: NC_009089_1_1084, NC_009089_1_1083, NC_009089_1_816, NC_009089_1_1080, NC_009089_1_2202, NC_009089_1_819

Subsystem: methyl ketone biosynthesis (engineered)